One subsystem of tarmodelcandida only guolv (hongzhonglu/AlphaGEM), a genome-scale metabolic model of an organism or community that the file does not name: 6 reactions and 1 gene.

1. Putative aryl-alcohol dehydrogenase AAD3 (EC 1.1.1.-)
   NAD + 3-chlorobenzyl alcohol <-> H+ + NADH + 3-chlorobenzaldehyde  (cytosol)
   Genes: A0A1D8PDE2
   Note: added after new annotation (PR #142)

2. Putative aryl-alcohol dehydrogenase AAD3 (EC 1.1.1.-)
   NAD + 3-hydroxybenzyl alcohol <-> H+ + NADH + 3-hydroxybenzaldehyde  (cytosol)
   Genes: A0A1D8PDE2
   Note: added after new annotation (PR #142)

3. Putative aryl-alcohol dehydrogenase AAD3 (EC 1.1.1.-)
   NAD + 3-methylbenzyl alcohol <-> H+ + NADH + 3-methylbenzaldehyde  (cytosol)
   Genes: A0A1D8PDE2
   Note: added after new annotation (PR #142)

4. Putative aryl-alcohol dehydrogenase AAD3 (EC 1.1.1.-)
   NAD + 4-isopropylbenzyl alcohol <-> H+ + NADH + p-cumic aldehyde  (cytosol)
   Genes: A0A1D8PDE2
   Note: added after new annotation (PR #142)

5. Putative aryl-alcohol dehydrogenase AAD3 (EC 1.1.1.-)
   NAD + 4-methylbenzyl alcohol <-> H+ + NADH + 4-methylbenzaldehyde  (cytosol)
   Genes: A0A1D8PDE2
   Note: added after new annotation (PR #142)

6. Benzyl alcohol:NAD+ oxidoreductase, EC 1.1.1.-
   NAD + benzyl alcohol <-> H+ + NADH + benzaldehyde  (cytosol)
   Genes: A0A1D8PDE2
   Note: added after new annotation (PR #142)

Subsystem: Methylglyoxal metabolism